One subsystem of Generated from BioCyc Pathway/Genome Database (djinnome/ypes214092cyc), a genome-scale metabolic model of an organism or community that the file does not name: 3 reactions and 5 genes.

reaction | equation | compartment | EC | gene rule | PMID
1,6-Diphosphofructose aldolase | fructose 1,6-bisphosphate <-> dihydroxyacetone phosphate + D-glyceraldehyde 3-phosphate | CCO-CYTOSOL | 4.1.2.13 | (YPO0408) or (YPO1236) or (YPO0920) | -
D-Glyceraldehyde-3-phosphate:NAD+ oxidoreductase(phosphorylating) | D-glyceraldehyde 3-phosphate + phosphate + NAD+ <-> H+ + 1,3-bisphospho-D-glycerate + NADH | CCO-CYTOSOL | 1.2.1.12 | YPO2157 | -
ATP:3-phospho-D-glycerate 1-phosphotransferase | 3-phospho-D-glycerate + ATP <-> 1,3-bisphospho-D-glycerate + ADP | CCO-CYTOSOL | 2.7.2.3 | YPO0921 | -

Genes: YPO0408, YPO1236, YPO0920, YPO2157, YPO0921

Subsystem: SUCSYN-PWY, ANAGLYCOLYSIS-PWY, PWY66-400, GLUCONEO-PWY, GLYCOLYSIS, GLYCOLYSIS-E-D, GLYCOLYSIS-TCA-GLYOX-BYPASS